Naphthalene degradation in Escherichia coli MA6
Subsystem of AGORA2 Escherichia coli MA6, a genome-scale metabolic model of Escherichia coli MA6, version 2.01. It holds 5 reactions and 3 genes.

reaction | equation | compartment | EC | gene rule | PMID
HSNOOX: salicylate,NADH:oxygen oxidoreductase | 4-Hydroxymethylsalicylate + 2 proton + Nicotinamide adenine dinucleotide - reduced + O2 => 4-Hydroxymethylcatechol + Carbon dioxide + Water + Nicotinamide adenine dinucleotide | cytosol | 1.14.13.1 | WP_000170147.1 | -
MCREAOOX: salicylate,NADH:oxygen oxidoreductase | 2 proton + m-Cresotic acid + Nicotinamide adenine dinucleotide - reduced + O2 => 4-Methylcatechol + Carbon dioxide + Water + Nicotinamide adenine dinucleotide | cytosol | 1.14.13.1 | WP_000170147.1 | -
NP2MSUCCS: Spore photoproduct lyase (EC 4.1.99.-) | 2-Methylnaphthalene + Fumarate => Naphthyl-2-methyl-succinic acid | cytosol | 4.1.99.- | WP_001076997.1 | -
SNCOAT: Acetyl-CoA:acetoacetyl-CoA transferase, alpha subunit (EC 2.8.3.8) | Naphthyl-2-methyl-succinic acid + Succinyl-CoA <=> Naphthyl-2-methyl-succinyl-CoA + Succinate | cytosol | 2.8.3.- | BE28_RS13035 and BE28_RS13035 | -
SNOOX: salicylate,NADH:oxygen oxidoreductase | 3-Methylsalicylate + 2 proton + Nicotinamide adenine dinucleotide - reduced + O2 => 3-Methylcatechol + Carbon dioxide + Water + Nicotinamide adenine dinucleotide | cytosol | 1.14.13.1 | WP_000170147.1 | -

Genes: WP_000170147.1, WP_001076997.1, BE28_RS13035